One subsystem of EMBL GEMs Dorea longicatena DSM 13814, a genome-scale metabolic model of Dorea longicatena DSM 13814: 5 reactions and 3 genes.
The model file names no subsystems; reactions are grouped by the subsystem or pathway that their identifiers have in BiGG, VMH, KEGG or MetaCyc, so a group may be only a fragment of its pathway.

1. L-alanyl-gamma-L-glutamate peptidase, EC 3.4.13.18
   L-alanine-L-glutamate + H2O => L-Alanine + L-Glutamate  (cytosol)
   Genes: NQ508_RS07455 or NQ508_RS05435

2. Murein D,D-endopeptidase (murein4px4p) (periplasm)
   H2O + Two disacharide linked murein units, tetrapeptide corsslinked tetrapeptide (A2pm->D-ala) (middle of chain) => Two linked disacharide tetrapeptide murein units (uncrosslinked, middle of chain)  (periplasm)

3. Murein lytic transglycosylase (murein4p3p) (periplasm)
   Two linked disacharide tetrapeptide and tripeptide murein units (uncrosslinked, middle of chain) => N-Acetyl-D-glucosamine(anhydrous)N-Acetylmuramyl-tripeptide + N-Acetyl-D-glucosamine(anhydrous)N-Acetylmuramyl-tetrapeptide  (periplasm)

4. N-Acetyl-D-glucosamine(anhydrous)N-Acetylmuramyl-tripeptide amidase (periplasm)
   N-Acetyl-D-glucosamine(anhydrous)N-Acetylmuramyl-tripeptide + H2O => L-alanine-D-glutamate-meso-2,6-diaminoheptanedioate + N-Acetyl-D-glucosamine(anhydrous)N-Acetylmuramic acid  (periplasm)
   Genes: WP_006427433.1

5. N-Acetyl-D-glucosamine(anhydrous)N-Acetylmuramyl-tetrapeptide amidase (periplasm)
   N-Acetyl-D-glucosamine(anhydrous)N-Acetylmuramyl-tetrapeptide + H2O => L-alanine-D-glutamate-meso-2,6-diaminoheptanedioate-D-alanine + N-Acetyl-D-glucosamine(anhydrous)N-Acetylmuramic acid  (periplasm)
   Genes: WP_006427433.1

Genes: WP_006427433.1, NQ508_RS07455, NQ508_RS05435

Subsystem: Murein Recycling